Cardiolipin Biosynthesis CL(10:0/11:0/i-19:0/a-21:0) (SMP0176396, PW178088)

Organism: Homo sapiens
Category: Metabolic

Reactions among these elements
1. Dihydroxyacetone phosphate + NADH => Glycerol 3-phosphate + NAD; catalysed by Glycerol-3-phosphate dehydrogenase [NAD(+)], cytoplasmic (GPD1)
2. Decanoyl-CoA + Glycerol 3-phosphate => Coenzyme A + LysoPA(10:0/0:0); catalysed by Glycerol-3-phosphate acyltransferase (GPAM), glycerol-3-phosphate acyltransferase

Proteins
Glycerol-3-phosphate dehydrogenase [NAD(+)], cytoplasmic (GPD1, P21695); 1-Acyl-sn-glycerol-3-phosphate acyltransferase epsilon (AGPAT5, Q9NUQ2); Phosphatidate cytidylyltransferase 2 (CDS2, O95674); CDP-diacylglycerol--glycerol-3-phosphate 3-phosphatidyltransferase, mitochondrial (PGS1, Q32NB8); Phosphatidylglycerophosphatase and protein-tyrosine phosphatase 1 (PTPMT1, Q8WUK0); Cardiolipin synthase (CRLS1, Q9UJA2); Glycerol-3-phosphate acyltransferase

Genes in the diagram
GPAM

Metabolites
CDP-DG(i-19:0/a-21:0); Coenzyme A; Cytidine monophosphate; Cytidine triphosphate; Decanoyl-CoA; Dihydroxyacetone phosphate; Glycerol 3-phosphate; Hydrogen Ion; LysoPA(10:0/0:0); NAD; NADH; PG(16:0/16:0); Phosphate; Pyrophosphate; Undecanoyl-CoA; Water

Summary
Cardiolipin (CL) is an important component of the inner mitochondrial membrane where it constitutes about 20% of the total lipid composition. It is essential for the optimal function of numerous enzymes that are involved in mitochondrial energy metabolism (Wikipedia). Cardiolipin biosynthesis occurs mainly in the mitochondria, but there also exists an alternative synthesis route for CDP-diacylglycerol that takes place in the endoplasmic reticulum. This second route may supplement this pathway. All membrane-localized enzymes are coloured dark green in the image. First, dihydroxyacetone phosphate (or glycerone phosphate) from glycolysis is used by the cytosolic enzyme glycerol-3-phosphate dehydrogenase [NAD(+)] to synthesize sn-glycerol 3-phosphate. Second, the mitochondrial outer membrane enzyme glycerol-3-phosphate acyltransferase esterifies an acyl-group to the sn-1 position of sn-glycerol 3-phosphate to form 1-acyl-sn-glycerol 3-phosphate (lysophosphatidic acid or LPA). Third, the enzyme 1-acyl-sn-glycerol-3-phosphate acyltransferase converts LPA into phosphatidic acid (PA or 1,2-diacyl-sn-glycerol 3-phosphate) by esterifying an acyl-group to the sn-2 position of the glycerol backbone. PA is then transferred to the inner mitochondrial membrane to continue cardiolipin synthesis. Fourth, magnesium-dependent phosphatidate cytidylyltransferase catalyzes the conversion of PA into CDP-diacylglycerol. Fifth, CDP-diacylglycerol--glycerol-3-phosphate 3-phosphatidyltransferase synthesizes phosphatidylglycerophosphate (PGP). Sixth, phosphatidylglycerophosphatase and protein-tyrosine phosphatase dephosphorylates PGP to form phosphatidylglycerol (PG). Last, cardiolipin synthase catalyzes the synthesis of cardiolipin by transferring a phosphatidyl group from a second CDP-diacylglycerol to PG. It requires a divalent metal cation cofactor.

References
PMID 16678169, PMID 21173190, PMID 22409430, PMID 18238778, PMID 16460752, PMID 24549054, PMID 7772607, PMID 14702039, PMID 17974005